E. coli iJR904 (bioasp/meneco-pp): Pentose phosphate pathway
Organism: an organism or community that the file does not name
5 reactions.
The model file names no subsystems; reactions are grouped by the subsystem or pathway that their identifiers have in BiGG, VMH, KEGG or MetaCyc, so a group may be only a fragment of its pathway.

1. 2-dehydro-3-deoxy-phosphogluconate aldolase, EC 4.1.2.14, 4.1.2.55
   2-Dehydro-3-deoxy-D-gluconate 6-phosphate => Pyruvate + Glyceraldehyde 3-phosphate  (cytosol)

2. Transketolase, EC 2.2.1.1
   Alpha-D-Ribose 5-phosphate + xu5p-D <=> Sedoheptulose 7-phosphate + Glyceraldehyde 3-phosphate  (cytosol)

3. Glucose 6-phosphate dehydrogenase, EC 1.1.1.363, 1.1.1.49
   D-Glucose 6-phosphate + NADP+ <=> H+ + NADPH + 6-phospho-D-glucono-1,5-lactone  (cytosol)

4. Phosphogluconate dehydrogenase, EC 1.1.1.351, 1.1.1.44
   6-Phospho-D-gluconate + NADP+ => CO2 + NADPH + ru5p-D  (cytosol)

5. Ribose-5-phosphate isomerase, EC 5.3.1.6
   Alpha-D-Ribose 5-phosphate <=> ru5p-D  (cytosol)